Lachnospiraceae_bacterium_JC7_SEED_model (LuisSoares/MMinte): Streptomycin biosynthesis
Organism: Lachnospiraceae bacterium JC7
5 reactions and 10 genes.
The model file names no subsystems; reactions are grouped by the subsystem or pathway that their identifiers have in BiGG, VMH, KEGG or MetaCyc, so a group may be only a fragment of its pathway.

1. dTTP:alpha-D-glucose-1-phosphate thymidylyltransferase (rxn01675_c0), EC 2.7.7.24
   Glucose-1-phosphate + TTP <-> PPi + dTDPglucose  (cytosol_0)
   Genes: fig|1165092.3.peg.1318

2. dTDPglucose 4,6-hydro-lyase (rxn01997_c0), EC 4.2.1.46
   dTDPglucose -> H2O + dTDP-4-oxo-6-deoxy-D-glucose  (cytosol_0)
   Genes: fig|1165092.3.peg.1319 or RefSeq.1165092.3.ALYD01000011.CDS.64065.65099.fwd

3. dTDP-4-dehydro-6-deoxy-D-glucose 3,5-epimerase (rxn02000_c0), EC 5.1.3.13
   dTDP-4-oxo-6-deoxy-D-glucose <-> dTDP-4-oxo-L-rhamnose  (cytosol_0)
   Genes: fig|1165092.3.peg.1419 or fig|1165092.3.peg.1273 or RefSeq.1165092.3.ALYD01000012.CDS.88397.89002.fwd

4. dTDP-6-deoxy-L-mannose:NADP+ 4-oxidoreductase (rxn02003_c0), EC 1.1.1.133
   NADP + dTDP-rhamnose <-> NADPH + H+ + dTDP-4-oxo-L-rhamnose  (cytosol_0)
   Genes: (RefSeq.1165092.3.ALYD01000011.CDS.65274.66197.fwd or fig|1165092.3.peg.1320) or (RefSeq.1165092.3.ALYD01000011.CDS.65274.66197.fwd or fig|1165092.3.peg.1320)

5. ATP:D-glucose 6-phosphotransferase (rxn00216_c0), EC 2.7.1.1, 2.7.1.2
   ATP + D-Glucose <-> ADP + H+ + D-glucose-6-phosphate  (cytosol_0)
   Genes: fig|1165092.3.peg.392 or RefSeq.1165092.3.ALYD01000003.CDS.10712.11665.rev

Genes: fig|1165092.3.peg.1419, fig|1165092.3.peg.1273, RefSeq.1165092.3.ALYD01000012.CDS.88397.89002.fwd, fig|1165092.3.peg.1319, RefSeq.1165092.3.ALYD01000011.CDS.64065.65099.fwd, fig|1165092.3.peg.1318, fig|1165092.3.peg.392, RefSeq.1165092.3.ALYD01000003.CDS.10712.11665.rev, RefSeq.1165092.3.ALYD01000011.CDS.65274.66197.fwd, fig|1165092.3.peg.1320